Bdellovibrio bacteriovorus HD100 (ModelSEED/ProjectNotebooks): genome-scale metabolic model of Bdellovibrio bacteriovorus HD100
File Bdellovibrio bacteriovorus HD100.xml in the GitHub repository ModelSEED/ProjectNotebooks.

The model has 895 reactions, 866 metabolites and 500 genes. Metabolites by compartment: cytosol 808, extracellular space 58.
The model file names no subsystems; reactions are grouped by the subsystem or pathway that their identifiers have in BiGG, VMH, KEGG or MetaCyc, so a group may be only a fragment of its pathway.

Subsystems (reactions, genes):
- Reactions with no subsystem: 286, 170
- Transport: 65, 58
- Exchange and demand reactions: 59, 0
- Purine metabolism: 57, 33
- Pyrimidine metabolism: 45, 33
- Fatty acid biosynthesis: 22, 6
- Valine, leucine and isoleucine degradation: 22, 17
- Fatty acid elongation: 18, 6
- Lipopolysaccharide biosynthesis: 18, 15
- Ubiquinone and other terpenoid-quinone biosynthesis: 17, 13
- Porphyrin and chlorophyll metabolism: 16, 12
- Arginine and proline metabolism: 14, 8
- Glycolysis / Gluconeogenesis: 12, 11
- Glycine, serine and threonine metabolism: 11, 13
- Citrate cycle (TCA cycle): 11, 12
- Alanine, aspartate and glutamate metabolism: 11, 9
- Cysteine and methionine metabolism: 11, 10
- Amino sugar and nucleotide sugar metabolism: 11, 10
- Nicotinate and nicotinamide metabolism: 10, 7
- Pantothenate and CoA biosynthesis: 9, 6
- Lysine biosynthesis: 9, 7
- Riboflavin metabolism: 9, 6
- Terpenoid backbone biosynthesis: 9, 7
- Phenylalanine, tyrosine and tryptophan biosynthesis: 9, 9
- Histidine metabolism: 8, 9
- Vitamin B6 metabolism: 7, 5
- Folate biosynthesis: 7, 4
- One carbon pool by folate: 6, 4
- Propanoate metabolism: 6, 4
- Streptomycin biosynthesis: 6, 4
- Peptidoglycan biosynthesis: 6, 4
- Pentose phosphate pathway: 5, 5
- Fatty Acid Degradation: 5, 7
- Nitrogen metabolism: 4, 4
- Pyruvate metabolism: 4, 4
- Lysine degradation: 3, 3
- Methane metabolism: 3, 3
- Phenylalanine metabolism: 3, 4
- Glycerophospholipid metabolism: 3, 3
- Carotenoid biosynthesis: 3, 1
- Glutathione metabolism: 3, 7
- D-Glutamine and D-glutamate metabolism: 3, 4
- Carbon fixation in photosynthetic organisms: 2, 2
- Synthesis and degradation of ketone bodies: 2, 3
- Glyoxylate and dicarboxylate metabolism: 2, 3
- Fructose and mannose metabolism: 2, 2
- Valine, leucine and isoleucine biosynthesis: 2, 1
- beta-Alanine metabolism: 2, 2
- Galactose metabolism: 2, 3
- Lipid A-core biosynthesis (E. coli K-12): 2, 4
- aerobic respiration I (cytochrome c): 2, 3
- Glycerolipid metabolism: 2, 2
- superpathway of chorismate metabolism: 2, 3
- D-Alanine metabolism: 2, 2
- long-chain fatty acid activation: 2, 1
- Inositol phosphate metabolism: 2, 1
- Lipoic acid metabolism: 1, 1
- Biotin metabolism: 1, 1
- L-lysine biosynthesis I: 1, 1
- Tropane, piperidine and pyridine alkaloid biosynthesis: 1, 0
- rubber biosynthesis: 1, 1
- Cyanoamino acid metabolism: 1, 1
- Benzoate degradation: 1, 1
- superpathway of purine nucleotides de novo biosynthesis II: 1, 1
- ophiobolin F biosynthesis: 1, 1
- superpathway of histidine, purine, and pyrimidine biosynthesis: 1, 1
- Thiamine metabolism: 1, 1
- pyruvate fermentation to hexanol (engineered): 1, 2
- Pentose and glucuronate interconversions: 1, 1
- superoxide radicals degradation: 1, 2
- Starch and sucrose metabolism: 1, 1
- superpathway of (Kdo)2-lipid A biosynthesis: 1, 1
- Carbon fixation pathways in prokaryotes: 1, 2
- sedoheptulose bisphosphate bypass: 1, 1
- ATP biosynthesis: 1, 9
- (aminomethyl)phosphonate degradation: 1, 1
- aminopropanol phosphate biosynthesis II: 1, 0

Biomass reaction Biomass: 3.19244e-06 CoA + 4.69043e-06 GTP + 2.71003e-05 Putrescine + 1.49844e-05 core oligosaccharide lipid A + 5.53067e-06 GDP + 4.3554e-05 fe3 + 3.2175e-05 Phosphatidylglycerol dioctadecanoyl + 40 ATP + 2.54065e-05 Sulfate + 5.33703e-06 5-Methyltetrahydrofolate + 6.96864e-05 Cl- + 0.000101626 Mg + 40 H2O + 4.3554e-05 Fe2+ + 3.68433e-06 NAD + 3.75235e-05 Zn2+ + 1.64799e-05 Spermidine + 3.35954e-06 Ubiquinone-8 + 5.5057e-06 Tetrahydrofolate + 1.38581e-05 PPi + 9.91473e-06 Pyridoxal phosphate + 6.76407e-05 Bactoprenyl diphosphate + 6.48677e-06 Riboflavin + 4.43459e-05 Mn2+ + 6.832e-06 ACP + 6.73764e-06 GMP + 3.29153e-06 NADP + 5.1784e-06 10-Formyltetrahydrofolate + 0.025 DNA + 0.05 mRNA + 7.97067e-06 GSH + 6.25391e-05 K+ + 7.0492e-06 AMP + 3.47439e-06 2-Demethylmenaquinone 8 + 5.0813e-06 CTP + 3.40646e-06 Menaquinone 8 + 0.5 Protein + 3.15338e-05 Peptidoglycan polymer (n subunits) + 6.11284e-06 S-Adenosyl-L-methionine + 3.33778e-05 Diisoheptadecanoylphosphatidylglycerol + 3.11497e-06 FAD + 3.33778e-05 Dianteisoheptadecanoylphosphatidylglycerol + 6.08236e-06 CDP + 3.97235e-06 Heme + 7.57461e-06 CMP + 6.09756e-05 Ca2+ + 3.87147e-05 Cu2+ + 4.13394e-05 Co2+ => Biomass + 40 Phosphate + 40 ADP + 40 H+ + 6.832e-06 apo-ACP + 3.15338e-05 Peptidoglycan polymer (n-1 subunits)